PWY-8279 in Thalassiosira pseudonana
Subsystem of 16bestgem Thalassiosira pseudonana, a genome-scale metabolic model of Thalassiosira pseudonana. It holds 28 reactions and 40 genes.

1. acetoacetyl-[acyl-carrier protein] reductase (RXN-9514)
   an acetoacetyl-[acp] + NADPH + H+ -> a (3R)-3-hydroxybutanoyl-[acp] + NADP+  (cytosol)
   Genes: (THAPSDRAFT_270321 and THAPSDRAFT_3848) or (THAPSDRAFT_32067) or (THAPS_35668) or (THAPSDRAFT_37960 and THAPSDRAFT_38230 and THAPSDRAFT_37376 and THAPSDRAFT_12637 and THAPSDRAFT_33225 and THAPSDRAFT_12645 and THAPSDRAFT_12602) or (THAPSDRAFT_8063) or (THAPSDRAFT_270321 and THAPSDRAFT_3848 and THAPSDRAFT_268257 and THAPSDRAFT_268493) or (THAPSDRAFT_974) or (THAPSDRAFT_36960) or (THAPS_35390)

2. (3R)-3-hydroxybutanoyl-[acyl-carrier-protein] hydratase (4.2.1.58-RXN)
   a (3R)-3-hydroxybutanoyl-[acp] -> H2O + a (2E)-but-2-enoyl-[acp]  (cytosol)
   Genes: THAPSDRAFT_34681

3. crotonyl-[acyl-carrier protein] reductase (NADP) (RXN-9515)
   NADPH + H+ + a (2E)-but-2-enoyl-[acp] -> a butanoyl-[acp] + NADP+  (cytosol)
   Genes: THAPSDRAFT_32860

4. 3-oxo-hexanoyl-[acyl-carrier protein] synthase (RXN-9516)
   a butanoyl-[acp] + a malonyl-[acp] + H+ -> a 3-oxohexanoyl-[acp] + CO2 + a soluble [acyl-carrier protein]  (cytosol)
   Genes: (THAPSDRAFT_5021) or (THAPSDRAFT_262879) or (THAPSDRAFT_12152) or (THAPSDRAFT_270141) or (THAPSDRAFT_961) or (THAPSDRAFT_26136) or (THAPSDRAFT_23150) or (THAPSDRAFT_262879 and THAPSDRAFT_5021)

5. 3-hydroxyhexanoyl-[acyl-carrier protein] reductase (RXN-9518)
   a 3-oxohexanoyl-[acp] + NADPH + H+ -> a (3R)-3-hydroxyhexanoyl-[acp] + NADP+  (cytosol)
   Genes: (THAPSDRAFT_270321 and THAPSDRAFT_3848) or (THAPSDRAFT_32067) or (THAPS_35668) or (THAPSDRAFT_37960 and THAPSDRAFT_38230 and THAPSDRAFT_37376 and THAPSDRAFT_12637 and THAPSDRAFT_33225 and THAPSDRAFT_12645 and THAPSDRAFT_12602) or (THAPSDRAFT_8063) or (THAPSDRAFT_270321 and THAPSDRAFT_3848 and THAPSDRAFT_268257 and THAPSDRAFT_268493) or (THAPSDRAFT_974) or (THAPSDRAFT_36960) or (THAPS_35390)

6. (3R)-3-Hydroxybutanoyl-[acyl-carrier-protein] hydro-lyase (RXN-9520)
   a (3R)-3-hydroxyhexanoyl-[acp] -> a (2E)-hex-2-enoyl-[acp] + H2O  (cytosol)
   Genes: THAPSDRAFT_34681

7. trans hex-2-enoyl-[acp] reductase (RXN-9521)
   a (2E)-hex-2-enoyl-[acp] + NADPH + H+ -> a hexanoyl-[acp] + NADP+  (cytosol)
   Genes: THAPSDRAFT_32860

8. 3-oxo-octanoyl-[acyl-carrier protein] synthase (RXN-9523)
   a hexanoyl-[acp] + a malonyl-[acp] + H+ -> a 3-oxooctanoyl-[acp] + CO2 + a soluble [acyl-carrier protein]  (cytosol)
   Genes: (THAPSDRAFT_5021) or (THAPSDRAFT_262879) or (THAPSDRAFT_12152) or (THAPSDRAFT_270141) or (THAPSDRAFT_961) or (THAPSDRAFT_26136) or (THAPSDRAFT_23150) or (THAPSDRAFT_262879 and THAPSDRAFT_5021)

9. 3-oxo-octanoyl-[acyl-carrier protein] reductase (RXN-9524)
   a 3-oxooctanoyl-[acp] + NADPH + H+ -> a (3R)-3-hydroxyoctanoyl-[acp] + NADP+  (cytosol)
   Genes: (THAPSDRAFT_37960 and THAPSDRAFT_38230 and THAPSDRAFT_37376 and THAPSDRAFT_12637 and THAPSDRAFT_33225 and THAPSDRAFT_12645 and THAPSDRAFT_12602) or (THAPSDRAFT_32067) or (THAPSDRAFT_270321 and THAPSDRAFT_3848) or (THAPS_35668) or (THAPSDRAFT_270321 and THAPSDRAFT_3848 and THAPSDRAFT_268257 and THAPSDRAFT_268493) or (THAPSDRAFT_974) or (THAPSDRAFT_36960) or (THAPSDRAFT_8063) or (THAPS_35390)

10. (3R)-3-hydroxyoctanoyl-[acyl-carrier protein] hydro-lyase (oct-2-enoyl-[acyl-carrier protein]-forming) (4.2.1.59-RXN)
   a (3R)-3-hydroxyoctanoyl-[acp] -> a (2E)-oct-2-enoyl-[acp] + H2O  (cytosol)
   Genes: THAPSDRAFT_34681

11. trans oct-2-enoyl-[acyl-carrier protein] reductase (RXN-9526)
   a (2E)-oct-2-enoyl-[acp] + NADPH + H+ -> an octanoyl-[acp] + NADP+  (cytosol)
   Genes: THAPSDRAFT_32860

12. 3-oxo-decanoyl-[acyl-carrier protein] synthase (RXN-9527)
   an octanoyl-[acp] + a malonyl-[acp] + H+ -> a 3-oxodecanoyl-[acp] + CO2 + a soluble [acyl-carrier protein]  (cytosol)
   Genes: (THAPSDRAFT_262879) or (THAPSDRAFT_5021) or (THAPSDRAFT_12152) or (THAPSDRAFT_26136)

13. 3-oxo-decanoyl-[acyl-carrier protein] reductase (RXN-9528)
   a 3-oxodecanoyl-[acp] + NADPH + H+ -> a (3R)-3-hydroxydecanoyl-[acp] + NADP+  (cytosol)
   Genes: (THAPSDRAFT_270321 and THAPSDRAFT_3848) or (THAPSDRAFT_32067) or (THAPS_35668) or (THAPSDRAFT_37960 and THAPSDRAFT_38230 and THAPSDRAFT_37376 and THAPSDRAFT_12637 and THAPSDRAFT_33225 and THAPSDRAFT_12645 and THAPSDRAFT_12602) or (THAPSDRAFT_8063) or (THAPSDRAFT_270321 and THAPSDRAFT_3848 and THAPSDRAFT_268257 and THAPSDRAFT_268493) or (THAPSDRAFT_974) or (THAPSDRAFT_36960) or (THAPS_35390)

14. (3R)-3-hydroxydecanoyl-[acyl-carrier protein] hydro-lyase (RXN-9655)
   a (3R)-3-hydroxydecanoyl-[acp] -> a (2E)-dec-2-enoyl-[acp] + H2O  (cytosol)
   Genes: THAPSDRAFT_34681

15. trans-Δ2-decenoyl-[acp]reductase (RXN-9530)
   a (2E)-dec-2-enoyl-[acp] + NADPH + H+ -> a decanoyl-[acp] + NADP+  (cytosol)
   Genes: THAPSDRAFT_32860

16. 3-oxo-dodecanoyl-[acyl-carrier protein] synthase (RXN-9531)
   a decanoyl-[acp] + a malonyl-[acp] + H+ -> a 3-oxododecanoyl-[acp] + CO2 + a soluble [acyl-carrier protein]  (cytosol)
   Genes: (THAPSDRAFT_5021) or (THAPSDRAFT_262879) or (THAPSDRAFT_12152) or (THAPSDRAFT_26136)

17. 3-oxo-dodecanoyl-[acyl-carrier protein] reductase (RXN-9532)
   a 3-oxododecanoyl-[acp] + NADPH + H+ -> a (3R)-3-hydroxydodecanoyl-[acp] + NADP+  (cytosol)
   Genes: (THAPSDRAFT_270321 and THAPSDRAFT_3848) or (THAPSDRAFT_32067) or (THAPS_35668) or (THAPSDRAFT_37960 and THAPSDRAFT_38230 and THAPSDRAFT_37376 and THAPSDRAFT_12637 and THAPSDRAFT_33225 and THAPSDRAFT_12645 and THAPSDRAFT_12602) or (THAPSDRAFT_8063) or (THAPSDRAFT_270321 and THAPSDRAFT_3848 and THAPSDRAFT_268257 and THAPSDRAFT_268493) or (THAPSDRAFT_974) or (THAPSDRAFT_36960) or (THAPS_35390)

18. (3R)-3-Hydroxybutanoyl-[acyl-carrier-protein] hydro-lyase (RXN-9533)
   a (3R)-3-hydroxydodecanoyl-[acp] -> a (2E)-dodec-2-enoyl-[acp] + H2O  (cytosol)
   Genes: THAPSDRAFT_34681

19. trans dodec-2-enoyl-[acyl-carrier protein] reductase (RXN-9534)
   a (2E)-dodec-2-enoyl-[acp] + NADPH + H+ -> a dodecanoyl-[acp] + NADP+  (cytosol)
   Genes: THAPSDRAFT_32860

20. dodecanoyl-[acyl-carrier-protein]:malonyl-[acyl-carrier-protein] (RXN-9535)
   a dodecanoyl-[acp] + a malonyl-[acp] + H+ -> CO2 + a soluble [acyl-carrier protein] + a 3-oxotetradecanoyl-[acp]  (cytosol)
   Genes: (THAPSDRAFT_5021) or (THAPSDRAFT_262879) or (THAPSDRAFT_26136) or (THAPSDRAFT_12152)

21. 3-oxo-meristoyl-[acyl-carrier protein] reductase (RXN-9536)
   a 3-oxotetradecanoyl-[acp] + NADPH + H+ -> a (3R)-3-hydroxytetradecanoyl-[acp] + NADP+  (cytosol)
   Genes: (THAPSDRAFT_32067) or (THAPSDRAFT_37960 and THAPSDRAFT_38230 and THAPSDRAFT_37376 and THAPSDRAFT_12637 and THAPSDRAFT_33225 and THAPSDRAFT_12645 and THAPSDRAFT_12602) or (THAPSDRAFT_270321 and THAPSDRAFT_3848) or (THAPS_35668) or (THAPSDRAFT_974) or (THAPSDRAFT_270321 and THAPSDRAFT_3848 and THAPSDRAFT_268257 and THAPSDRAFT_268493) or (THAPSDRAFT_36960) or (THAPSDRAFT_8063) or (THAPS_35390)

22. (3R)-3-Hydroxypalmitoyl-[acyl-carrier-protein] hydro-lyase (RXN-9537)
   a (3R)-3-hydroxytetradecanoyl-[acp] -> a (2E)-tetradec-2-enoyl-[acp] + H2O  (cytosol)
   Genes: THAPSDRAFT_34681

23. trans tetradec-2-enoyl-[acyl-carrier-protein] reductase (RXN-9538)
   a (2E)-tetradec-2-enoyl-[acp] + NADPH + H+ -> a myristoyl-[acp] + NADP+  (cytosol)
   Genes: THAPSDRAFT_32860

24. 3-oxo-palmitoyl-[acyl-carrier protein] synthase (RXN-9539)
   a myristoyl-[acp] + a malonyl-[acp] + H+ -> a 3-oxohexadecanoyl-[acp] + CO2 + a soluble [acyl-carrier protein]  (cytosol)
   Genes: (THAPSDRAFT_5021) or (THAPSDRAFT_262879) or (THAPSDRAFT_26136) or (THAPSDRAFT_12152)

25. 3-oxo-palmitoyl-[acyl-carrier protein] reductase (RXN-9540)
   a 3-oxohexadecanoyl-[acp] + NADPH + H+ -> a (3R)-3-hydroxyhexadecanoyl-[acp] + NADP+  (cytosol)
   Genes: (THAPSDRAFT_270321 and THAPSDRAFT_3848) or (THAPSDRAFT_32067) or (THAPS_35668) or (THAPSDRAFT_37960 and THAPSDRAFT_38230 and THAPSDRAFT_37376 and THAPSDRAFT_12637 and THAPSDRAFT_33225 and THAPSDRAFT_12645 and THAPSDRAFT_12602) or (THAPSDRAFT_8063) or (THAPSDRAFT_974)

26. (3R)-3-hydroxypalmitoyl-[acyl-carrier protein] hydro-lyase (hexadec-2-enoyl-[acyl-carrier protein]-forming) (4.2.1.61-RXN)
   a (3R)-3-hydroxyhexadecanoyl-[acp] -> H2O + a (2E)-hexadec-2-enoyl-[acp]  (cytosol)
   Genes: THAPSDRAFT_34681

27. fatty-acyl-ACP hydrolase (RXN-9549)
   a palmitoyl-[acp] + H2O -> palmitate + a soluble [acyl-carrier protein] + H+  (cytosol)
   Genes: THAPS_18954

28. Palmitate:CoA ligase (AMP-forming) (RXN-9623)
   palmitate + coenzyme A + ATP -> palmitoyl-CoA + diphosphate + AMP  (cytosol)
   Genes: (THAPSDRAFT_29867) or (THAPSDRAFT_11953 and THAPSDRAFT_262242) or (THAPSDRAFT_24510) or (THAPSDRAFT_1880) or (THAPS_263105 and THAPSDRAFT_270334) or (THAPSDRAFT_25042 and THAPSDRAFT_25022) or (THAPSDRAFT_264051) or (THAPSDRAFT_13156) or (THAPSDRAFT_3785) or (THAPSDRAFT_262283)

Genes: THAPSDRAFT_34681, THAPSDRAFT_270321, THAPSDRAFT_3848, THAPSDRAFT_32067, THAPS_35668, THAPSDRAFT_37960, THAPSDRAFT_38230, THAPSDRAFT_37376, THAPSDRAFT_12637, THAPSDRAFT_33225, THAPSDRAFT_12645, THAPSDRAFT_12602, THAPSDRAFT_8063, THAPSDRAFT_268257, THAPSDRAFT_268493, THAPSDRAFT_974, THAPSDRAFT_36960, THAPS_35390, THAPSDRAFT_32860, THAPSDRAFT_5021, THAPSDRAFT_262879, THAPSDRAFT_12152, THAPSDRAFT_270141, THAPSDRAFT_961, THAPSDRAFT_26136, THAPSDRAFT_23150, THAPS_18954, THAPSDRAFT_29867, THAPSDRAFT_11953, THAPSDRAFT_262242, THAPSDRAFT_24510, THAPSDRAFT_1880, THAPS_263105, THAPSDRAFT_270334, THAPSDRAFT_25042, THAPSDRAFT_25022, THAPSDRAFT_264051, THAPSDRAFT_13156, THAPSDRAFT_3785, THAPSDRAFT_262283